# De Novo Triacylglycerol Biosynthesis TG(14:0/22:2(13Z,16Z)/18:1(11Z)) (PW133761)

Organism: Mus musculus
Category: Metabolic
Propagated by homology from PW017564

## Reactions among these elements
1. Dihydroxyacetone phosphate + NADH => Glycerol 3-phosphate + NAD; catalysed by Glycerol-3-phosphate dehydrogenase [NAD(+)], cytoplasmic (Gpd1)
2. Tetradecanoyl-CoA  + Glycerol 3-phosphate => Coenzyme A + LysoPA(14:0/0:0); catalysed by Glycerol-3-phosphate acyltransferase (Gpam), glycerol-3-phosphate acyltransferase
3. LysoPA(14:0/0:0) + Docosadienoyl-CoA => Coenzyme A + PA(14:0/22:2(13Z,16Z)); catalysed by 1-Acyl-sn-glycerol-3-phosphate acyltransferase (Agpat2)
4. PA(14:0/22:2(13Z,16Z)) + Water => DG(14:0/22:2(13Z,16Z)/0:0) + Phosphate; catalysed by Phosphatidate phosphatase (Lpin1)
5. DG(14:0/22:2(13Z,16Z)/0:0) + cis-Vaccenoyl-CoA => TG(14:0/22:2(13Z,16Z)/18:1(11Z)) + Coenzyme A; catalysed by Diacylglycerol O-acyltransferase

## Proteins
Glycerol-3-phosphate dehydrogenase [NAD(+)], cytoplasmic (Gpd1, P13707)

## Metabolites
cis-Vaccenoyl-CoA; Coenzyme A; DG(14:0/22:2(13Z,16Z)/0:0); Dihydroxyacetone phosphate; Docosadienoyl-CoA; Glycerol 3-phosphate; Hydrogen Ion; LysoPA(14:0/0:0); NAD; NADH; PA(14:0/22:2(13Z,16Z)); Phosphate; Tetradecanoyl-CoA ; TG(14:0/22:2(13Z,16Z)/18:1(11Z)); Water

## Description
A triglyceride (TG, triacylglycerol, TAG, or triacylglyceride) is an ester derived from glycerol and three fatty acids. Triglycerides are the main constituents of body fat in humans and other animals, as well as vegetable fat. They are also present in the blood to enable the bidirectional transference of adipose fat and blood glucose from the liver, and are a major component of human skin oils. (Wikipedia) De novo biosynthesis of triglycerides is also known as the phosphatidic acid pathway, and it is mainly associated with the liver and adipose tissue. All membrane-localized enzymes are coloured dark green in the image. First, dihydroxyacetone phosphate (or glycerone phosphate) from glycolysis is used by the cytosolic enzyme glycerol-3-phosphate dehydrogenase [NAD(+)] to synthesize sn-glycerol 3-phosphate. Second, the mitochondrial outer membrane enzyme glycerol-3-phosphate acyltransferase esterifies an acyl-group to the sn-1 position of sn-glycerol 3-phosphate to form 1-acyl-sn-glycerol 3-phosphate (lysophosphatidic acid or LPA). The next three steps are localized to the endoplasmic reticulum membrane. The enzyme 1-acyl-sn-glycerol-3-phosphate acyltransferase converts LPA into phosphatidic acid (1,2-diacyl-sn-glycerol 3-phosphate) by esterifying an acyl-group to the sn-2 position of the glycerol backbone. Next, magnesium-dependent phosphatidate phosphatase catalyzes the conversion of phosphatidic acid into diacylglycerol. Last, the enzyme diacylglycerol O-acyltransferase synthesizes triacylglycerol from diacylglycerol and a fatty acyl-CoA.